Miscellaneous in Helicobacter pylori GAM260ASi
Subsystem of AGORA2 Helicobacter pylori GAM260ASi, a genome-scale metabolic model of Helicobacter pylori GAM260ASi, version 2.01. It holds 11 reactions and 25 genes.
Reactions are grouped by the subsystem they have in other AGORA2 strains.

reaction | equation | compartment | EC | gene rule | PMID
Amide hydrolase | Amide + H2O <-> R total + Ammonium | cytoplasm | - | HMPREF1416_RS08270 | -
cyclic 2,3-diphosphoglycerate synthase | 2,3-bisphosphonato-D-glycerate(5-) + ATP + H+ <-> ADP + Cyclic 2,3-bisphospho-D-glycerate + phosphate | cytoplasm | - | HMPREF1416_RS05510 | -
D-Glyceraldehyde 3-phosphate phosphatase | L-arginine + Glyceraldehyde 3-phosphate <-> H+ + L-N2-(2-Carboxyethyl)arginine + phosphate | cytoplasm | - | WP_001952074.1 or HMPREF1416_RS04710 | -
Carboxylic Acid Dissociation | CO2 + H2O <-> H+ + Bicarbonate | cytoplasm | 4.2.1.1 | HMPREF1416_RS07385 or HMPREF1416_RS03410 or WP_000387110.1 | -
S-Adenosyl-L-Methionine:tRNA Guanine N7-Methyltransferase; | tRNA-Containing-N7-Methylguanine + S-Adenosyl-L-homocysteine + H+ <-> tRNA-Guanine + S-Adenosyl-L-methionine | cytoplasm | 2.1.1.33 | WP_001952331.1 or WP_001952329.1 or WP_001952689.1 or WP_001951988.1 or WP_001951975.1 or WP_001951851.1 or WP_001951960.1 or WP_001952545.1 or WP_001952450.1 or WP_025448780.1 or WP_001952690.1 or WP_001952739.1 | -
Aminoacyl-tRNA Aminoacylhydrolase | N-Substituted-Aminoacyl-tRNA + H2O -> N-Substituted-Amino-Acid + tRNA | cytoplasm | 3.1.1.29 | HMPREF1416_RS06990 | -
alcohol:NAD+ oxidoreductase | 2-Hydroxymethylnaphthalene + NAD+ <-> 2-Naphthaldehyde + H+ + NADH | cytoplasm | - | HMPREF1416_RS06935 or HMPREF1416_RS07315 | -
alcohol:NAD+ oxidoreductase | 1-Hydroxymethylnaphthalene + NAD+ <-> 1-Naphthaldehyde + H+ + NADH | cytoplasm | - | HMPREF1416_RS07315 or HMPREF1416_RS06935 | -
primary_alcohol:NAD+ oxidoreductase | Primary alcohol + NAD+ <-> Aldehyde + H+ + NADH | cytoplasm | - | HMPREF1416_RS07315 or HMPREF1416_RS06935 | -
Peroxidase (Multiple Substrates) | Hydrogen peroxide + methanol -> formaldehyde + 2 H2O | cytoplasm | 1.11.1.21, 1.11.1.6, 1.11.1.7 | HMPREF1416_RS07160 or WP_001952565.1 or HMPREF1416_RS07915 | -
Secondary_alcohol:NAD+ oxidoreductase | Secondary alcohol + NAD+ <-> H+ + Ketone + NADH | cytoplasm | - | HMPREF1416_RS06935 or HMPREF1416_RS07315 | -

Genes: HMPREF1416_RS08270, HMPREF1416_RS05510, WP_001952074.1, HMPREF1416_RS04710, HMPREF1416_RS07385, HMPREF1416_RS03410, WP_000387110.1, WP_001952331.1, WP_001952329.1, WP_001952689.1, WP_001951988.1, WP_001951975.1, WP_001951851.1, WP_001951960.1, WP_001952545.1, WP_001952450.1, WP_025448780.1, WP_001952690.1, WP_001952739.1, HMPREF1416_RS06990, HMPREF1416_RS06935, HMPREF1416_RS07315, HMPREF1416_RS07160, WP_001952565.1, HMPREF1416_RS07915